SRR9205555.asm1 (Gibbons-Lab/2021_microbiome_course_data): Oxidative Phosphorylation
Organism: an organism or community that the file does not name
26 reactions and 38 genes.
The model file names no subsystems; reactions are grouped by the subsystem or pathway that their identifiers have in BiGG, VMH, KEGG or MetaCyc, so a group may be only a fragment of its pathway.

1. ATP synthase (four protons for one ATP) (periplasm) (ATPS4rpp), EC 3.6.3.14
   ADP [cytosol] + 4 H+ [periplasm] + Phosphate [cytosol] <=> ATP [cytosol] + H2O [cytosol] + 3 H+ [cytosol]
   Genes: (k141_502_44 and k141_502_45) or (k141_502_45 and k141_502_52) or (k141_502_45 and k141_502_49 and k141_502_52) or (k141_502_45 and k141_502_47 and k141_502_49 and k141_502_52)

2. Calcium transport via ABC system (CA2abc), EC 3.6.3.8
   ATP [cytosol] + Calcium [extracellular space] + H2O [cytosol] => ADP [cytosol] + Calcium [cytosol] + H+ [cytosol] + Phosphate [cytosol]
   Genes: k141_494_91

3. Cytochrome oxidase bd (ubiquinol-8: 2 protons) (CYTBD)
   2 H+ [cytosol] + 0.5 O2 [cytosol] + Ubiquinol-8 [cytosol] => H2O [cytosol] + 2 H+ [extracellular space] + Ubiquinone-8 [cytosol]
   Genes: k141_541_336

4. Cytochrome oxidase bd (ubiquinol-8: 2 protons) (periplasm) (CYTBDpp)
   2 H+ [cytosol] + 0.5 O2 [cytosol] + Ubiquinol-8 [cytosol] => H2O [cytosol] + 2 H+ [periplasm] + Ubiquinone-8 [cytosol]
   Genes: k141_541_336

5. Glycerol-3-phosphate dehydrogenase (ubiquinone-8) (G3PD5)
   Glycerol 3-phosphate + Ubiquinone-8 => Dihydroxyacetone phosphate + Ubiquinol-8  (cytosol)
   Genes: k141_413_317

6. Hydrogenase (ubiquinone-8: 2 protons) (periplasm) (HYD1pp)
   Hydrogen [cytosol] + 2 H+ [cytosol] + Ubiquinone-8 [cytosol] => 2 H+ [periplasm] + Ubiquinol-8 [cytosol]
   Genes: k141_77_148

7. L-Lactate dehydrogenase (ubiquinone) (L_LACD2), EC 1.1.2.3
   L-Lactate + Ubiquinone-8 => Pyruvate + Ubiquinol-8  (cytosol)
   Genes: k141_160_85

8. Pyruvate oxidase (POX)
   H2O + Pyruvate + Ubiquinone-8 => Acetate + CO2 + Ubiquinol-8  (cytosol)
   Genes: k141_529_13

9. NADH dehydrogenase (ubiquinone-8 & 3 protons) (periplasm) (NADH16pp), EC 1.6.5.3
   4 H+ [cytosol] + Nicotinamide adenine dinucleotide - reduced [cytosol] + Ubiquinone-8 [cytosol] => 3 H+ [periplasm] + Nicotinamide adenine dinucleotide [cytosol] + Ubiquinol-8 [cytosol]
   Genes: (k141_465_35 and k141_77_142 and k141_77_144 and k141_77_146 and k141_77_147 and k141_77_148 and k141_77_149) or (k141_465_35 and k141_77_140 and k141_77_142 and k141_77_144 and k141_77_146 and k141_77_147 and k141_77_148 and k141_77_149) or (k141_465_33 and k141_465_35 and k141_77_140 and k141_77_142 and k141_77_143 and k141_77_144 and k141_77_147 and k141_77_148 and k141_77_149)

10. NADH dehydrogenase (demethylmenaquinone-8 & 3 protons) (periplasm) (NADH18pp), EC 1.6.5.3
   2-Demethylmenaquinone 8 [cytosol] + 4 H+ [cytosol] + Nicotinamide adenine dinucleotide - reduced [cytosol] => 2-Demethylmenaquinol 8 [cytosol] + 3 H+ [periplasm] + Nicotinamide adenine dinucleotide [cytosol]
   Genes: (k141_465_35 and k141_77_142 and k141_77_144 and k141_77_146 and k141_77_147 and k141_77_148 and k141_77_149) or (k141_465_35 and k141_77_140 and k141_77_142 and k141_77_144 and k141_77_146 and k141_77_147 and k141_77_148 and k141_77_149)

11. NADH dehydrogenase (ubiquinone-8 ) (NADH5)
   H+ + Nicotinamide adenine dinucleotide - reduced + Ubiquinone-8 => Nicotinamide adenine dinucleotide + Ubiquinol-8  (cytosol)
   Genes: k141_178_52 or k141_77_140 or (k141_465_33 and k141_465_35 and k141_77_141 and k141_77_142 and k141_77_144 and k141_77_146 and k141_77_147 and k141_77_148)

12. NADH dehydrogenase (demethylmenaquinone-8 & 0 protons) (NADH9)
   2-Demethylmenaquinone 8 + H+ + Nicotinamide adenine dinucleotide - reduced => 2-Demethylmenaquinol 8 + Nicotinamide adenine dinucleotide  (cytosol)
   Genes: k141_178_52 or (k141_465_35 and k141_77_142 and k141_77_144 and k141_77_146 and k141_77_147 and k141_77_148) or (k141_465_33 and k141_465_35 and k141_77_141 and k141_77_142 and k141_77_144 and k141_77_146 and k141_77_147 and k141_77_148)

13. NAD transhydrogenase (NADTRHD), EC 1.6.1.1, 1.6.1.2, 1.6.1.3
   Nicotinamide adenine dinucleotide + Nicotinamide adenine dinucleotide phosphate - reduced => Nicotinamide adenine dinucleotide - reduced + Nicotinamide adenine dinucleotide phosphate  (cytosol)
   Genes: k141_160_96 or k141_178_57 or k141_78_20

14. Nitrite Reductase (NADH) (NTRIR2x), EC 1.7.1.15, 1.7.1.4
   5 H+ + 3 Nicotinamide adenine dinucleotide - reduced + Nitrite => 2 H2O + 3 Nicotinamide adenine dinucleotide + Ammonium  (cytosol)
   Genes: k141_494_52

15. Polyphosphate kinase (PPK)
   ATP + Phosphate => ADP + Diphosphate  (cytosol)
   Genes: k141_284_127 or k141_536_164 or k141_93_5

16. Polyphosphate kinase (PPK2)
   ATP + Diphosphate => ADP + Inorganic triphosphate  (cytosol)
   Genes: k141_284_127 or k141_536_164 or k141_93_5

17. Quinol monooxygenase (Ubiquinol-8) (QMO2)
   2 O2 + Ubiquinol-8 => 2 H+ + 2 Superoxide anion + Ubiquinone-8  (cytosol)

18. Succinate dehyrdogenase (SUCD4)
   Flavin adenine dinucleotide reduced + Ubiquinone-8 => Flavin adenine dinucleotide oxidized + Ubiquinol-8  (cytosol)
   Genes: k141_529_25

19. Succinate dehydrogenase (irreversible) (SUCDi)
   Ubiquinone-8 + Succinate => Fumarate + Ubiquinol-8  (cytosol)
   Genes: k141_70_89 or (k141_494_201 and k141_70_89)

20. NAD(P) transhydrogenase (periplasm) (THD2pp), EC 1.6.1.1
   2 H+ [periplasm] + Nicotinamide adenine dinucleotide - reduced [cytosol] + Nicotinamide adenine dinucleotide phosphate [cytosol] => 2 H+ [cytosol] + Nicotinamide adenine dinucleotide [cytosol] + Nicotinamide adenine dinucleotide phosphate - reduced [cytosol]
   Genes: k141_78_20

21. Thioredoxin reductase (NADPH) (TRDR), EC 1.6.4.5, 1.8.1.9
   H+ + Nicotinamide adenine dinucleotide phosphate - reduced + Oxidized thioredoxin => Nicotinamide adenine dinucleotide phosphate + Reduced thioredoxin  (cytosol)
   Genes: k141_136_47 or k141_150_14 or k141_317_120 or k141_378_10 or k141_480_40 or (k141_136_47 and k141_150_14) or (k141_150_14 and k141_317_120)

22. Cytochrome oxidase bd (menaquinol-8: 2 protons) (periplasm) (CYTBD2pp)
   2 H+ [cytosol] + Menaquinol 8 [cytosol] + 0.5 O2 [cytosol] => H2O [cytosol] + 2 H+ [periplasm] + Menaquinone 8 [cytosol]
   Genes: k141_541_336 or (k141_541_336 and k141_618_82)

23. Glycerol-3-phosphate dehydrogenase (menaquinone-8) (G3PD6)
   Glycerol 3-phosphate + Menaquinone 8 => Dihydroxyacetone phosphate + Menaquinol 8  (cytosol)
   Genes: k141_413_317

24. L-Lactate dehydrogenase (menaquinone) (L_LACD3), EC 1.1.2.3
   L-Lactate + Menaquinone 8 => Menaquinol 8 + Pyruvate  (cytosol)
   Genes: k141_160_85

25. NADH dehydrogenase (menaquinone-8 & 0 protons) (NADH10)
   H+ + Menaquinone 8 + Nicotinamide adenine dinucleotide - reduced => Menaquinol 8 + Nicotinamide adenine dinucleotide  (cytosol)
   Genes: k141_178_52 or (k141_465_35 and k141_77_142 and k141_77_144 and k141_77_146 and k141_77_147 and k141_77_148) or (k141_465_33 and k141_465_35 and k141_77_141 and k141_77_142 and k141_77_144 and k141_77_146 and k141_77_147 and k141_77_148)

26. NADH dehydrogenase (menaquinone-8 & 3 protons) (periplasm) (NADH17pp), EC 1.6.5.3
   4 H+ [cytosol] + Menaquinone 8 [cytosol] + Nicotinamide adenine dinucleotide - reduced [cytosol] => 3 H+ [periplasm] + Menaquinol 8 [cytosol] + Nicotinamide adenine dinucleotide [cytosol]
   Genes: (k141_465_35 and k141_77_142 and k141_77_144 and k141_77_146 and k141_77_147 and k141_77_148 and k141_77_149) or (k141_465_35 and k141_77_140 and k141_77_142 and k141_77_144 and k141_77_146 and k141_77_147 and k141_77_148 and k141_77_149)

Genes: k141_502_44, k141_502_45, k141_502_52, k141_502_49, k141_502_47, k141_494_91, k141_541_336, k141_618_82, k141_413_317, k141_77_148, k141_160_85, k141_178_52, k141_465_35, k141_77_142, k141_77_144, k141_77_146, k141_77_147, k141_465_33, k141_77_141, k141_77_149, k141_77_140, k141_77_143, k141_160_96, k141_178_57, k141_78_20, k141_494_52, k141_529_13, k141_284_127, k141_536_164, k141_93_5, k141_529_25, k141_70_89, k141_494_201, k141_136_47, k141_150_14, k141_317_120, k141_378_10, k141_480_40